alpha_day_rs_test (Subasree514/Flux_Simulations): genome-scale metabolic model of an organism or community that the file does not name
File alpha_day_rs_test.mat in the GitHub repository Subasree514/Flux_Simulations.

The model has 1150 reactions, 1270 metabolites and 0 genes. Metabolites by compartment: cytosol 421, compartment p 380, mitochondrion 173, compartment x 106, vacuole 70, extracellular space 55, nucleus 23, endoplasmic reticulum 21, Golgi apparatus 9, mi 6, mc 4, compartment i 1, compartment l 1.
The model file names no subsystems; reactions are grouped by the subsystem or pathway that their identifiers have in BiGG, VMH, KEGG or MetaCyc, so a group may be only a fragment of its pathway.

Subsystems (reactions, genes):
- Reactions with no subsystem: 844, 0
- Transport: 291, 0
- Exchange and demand reactions: 15, 0

Biomass reaction AraCoreBiomass: 0.0963597 4-AMINO-BUTYRATE [cytosol] + 0.88 CAII [vacuole] + 5.24035 (1,4-beta-D-glucosyl)n [cytosol] + 0.263721 Citrate [cytosol] + 0.00569181 Fumarate [cytosol] + 0.348854 L-Glutamine [cytosol] + 0.317162 L-Glutamate [cytosol] + 0.352527 GLYCEROL-3P [cytosol] + 1.8 KI [vacuole] + 0.455158 L-ALPHA-ALANINE [cytosol] + 0.0936481 L-ASPARTATE [cytosol] + 0.429659 L-Malate [cytosol] + 0.58 MGII [vacuole] + 0.771152 Palmitate [cytosol] + 0.737378 STARCH [compartment p] + 0.140571 Sucrose [cytosol] + 0.066457 Succinate [cytosol] + 1.13494 XYLAN [cytosol] + 0.45611 pALA [cytosol] + 0.248709 pARG [cytosol] + 0.244231 pASN [cytosol] + 0.244231 pASP [cytosol] + 0.29439 pGLN [cytosol] + 0.29439 pGLU [cytosol] + 0.206566 pGLY [cytosol] + 0.0787758 pHIS [cytosol] + 0.164931 pILE [cytosol] + 0.359404 pLEU [cytosol] + 0.256442 pLYS [cytosol] + 0.108684 pMET [cytosol] + 0.237379 pPHE [cytosol] + 0.364526 pSER [cytosol] + 0.206566 pTHR [cytosol] + 0.165404 pTYR [cytosol] + 0.312042 pVAL [cytosol] =>